De Novo Triacylglycerol Biosynthesis TG(18:1(9Z)/18:1(9Z)/22:2(13Z,16Z)) (SMP0022296, PW023171)

Organism: Homo sapiens
Category: Metabolic

Description
A triglyceride (TG, triacylglycerol, TAG, or triacylglyceride) is an ester derived from glycerol and three fatty acids. Triglycerides are the main constituents of body fat in humans and other animals, as well as vegetable fat. They are also present in the blood to enable the bidirectional transference of adipose fat and blood glucose from the liver, and are a major component of human skin oils. (Wikipedia) De novo biosynthesis of triglycerides is also known as the phosphatidic acid pathway, and it is mainly associated with the liver and adipose tissue. All membrane-localized enzymes are coloured dark green in the image. First, dihydroxyacetone phosphate (or glycerone phosphate) from glycolysis is used by the cytosolic enzyme glycerol-3-phosphate dehydrogenase [NAD(+)] to synthesize sn-glycerol 3-phosphate. Second, the mitochondrial outer membrane enzyme glycerol-3-phosphate acyltransferase esterifies an acyl-group to the sn-1 position of sn-glycerol 3-phosphate to form 1-acyl-sn-glycerol 3-phosphate (lysophosphatidic acid or LPA). The next three steps are localized to the endoplasmic reticulum membrane. The enzyme 1-acyl-sn-glycerol-3-phosphate acyltransferase converts LPA into phosphatidic acid (1,2-diacyl-sn-glycerol 3-phosphate) by esterifying an acyl-group to the sn-2 position of the glycerol backbone. Next, magnesium-dependent phosphatidate phosphatase catalyzes the conversion of phosphatidic acid into diacylglycerol. Last, the enzyme diacylglycerol O-acyltransferase synthesizes triacylglycerol from diacylglycerol and a fatty acyl-CoA.

Proteins
Glycerol-3-phosphate acyltransferase 1, mitochondrial (GPAM, Q9HCL2); Glycerol-3-phosphate dehydrogenase [NAD(+)], cytoplasmic (GPD1, P21695); 1-acyl-sn-glycerol-3-phosphate acyltransferase alpha (AGPAT1, Q99943); Diacylglycerol O-acyltransferase 1 (DGAT1, O75907); Phosphatidate phosphatase LPIN1 (LPIN1, Q14693)

Metabolites
Coenzyme A; DG(18:1(9Z)/18:1(9Z)/0:0); Dihydroxyacetone phosphate; Docosadienoyl-CoA; Glycerol 3-phosphate; Hydrogen Ion; LPA(18:1(9Z)/0:0); NAD; NADH; Oleoyl-CoA; PA(18:1(9Z)/18:1(9Z)); Phosphate; TG(18:1(9Z)/18:1(9Z)/22:2(13Z,16Z)); Water

Steps
1. NADH + Dihydroxyacetone phosphate + Hydrogen Ion => NAD + Glycerol 3-phosphate; enzyme: Glycerol-3-phosphate dehydrogenase [NAD(+)], cytoplasmic (GPD1)
2. Oleoyl-CoA + Glycerol 3-phosphate => Coenzyme A + LPA(18:1(9Z)/0:0); enzyme: Glycerol-3-phosphate acyltransferase 1, mitochondrial (GPAM)
3. LPA(18:1(9Z)/0:0) + Oleoyl-CoA => Coenzyme A + PA(18:1(9Z)/18:1(9Z)); enzyme: 1-acyl-sn-glycerol-3-phosphate acyltransferase alpha (AGPAT1)
4. Water + PA(18:1(9Z)/18:1(9Z)) => DG(18:1(9Z)/18:1(9Z)/0:0) + Phosphate; enzyme: Phosphatidate phosphatase LPIN1 (LPIN1)
5. DG(18:1(9Z)/18:1(9Z)/0:0) + Docosadienoyl-CoA => Coenzyme A + TG(18:1(9Z)/18:1(9Z)/22:2(13Z,16Z)); enzyme: Diacylglycerol O-acyltransferase 1 (DGAT1)

Linked pathways
Glycolysis via Dihydroxyacetone phosphate

References
PMID 18238778, PMID 21873652, PMID 16214399, PMID 8944226, PMID 24549054, PMID 7772607, PMID 14702039, PMID 17974005